iCW773_gpr (tibbdc/ecCGL1): Exchange and demand reactions
Organism: Corynebacterium glutamicum ATCC 13032
162 reactions.

Boundary reactions, extracellular space, leaves the system: meso-2,6-Diaminoheptanedioate; 3'-AMP; 3'-cmp; 3'-GMP; 3'-UMP; 4-Aminobutanoate; Acetate; Acetaldehyde; N-Acetyl-D-glucosamine; N-Acetyl-D-glucosamine 1-phosphate; N-Acetyl-D-mannosamine; O-Acetyl-L-serine; Adenine; Adenosine; 2-Oxoglutarate; L-Alanine; D-Alanyl-D-alanine; beta-Alanine; D-Alanine; AMP; L-Arginine; L-Asparagine; L-Aspartate; Cys-Gly; Citrate; CMP; Cu+; Hydrogen cyanide; L-Cysteine; Cytidine; Deoxyadenosine; dAMP; dCMP; Deoxycytidine; dGMP; Deoxyguanosine; Dihydroxyacetone; dIMP; Deoxyinosine; Dimethyl sulfide; Dimethyl sulfoxide; dTMP; dUMP; Deoxyuridine; Ethanolamine; Ethanol; D-Fructose 6-phosphate; Formate; D-Fructose; D-Fructuronate; Fumarate; D-Glucose 1-phosphate; sn-Glycero-3-phosphoethanolamine; Glycerophosphoglycerol; sn-Glycero-3-phospho-1-inositol; Glycerophosphoserine; D-Glucose 6-phosphate; alpha-D-Galactose 1-phosphate; D-Glucosamine; D-Glucosamine 6-phosphate; D-Gluconate; D-Glucuronate; D-Glucuronate 1-phosphate; L-Glutamine; L-Glutamate; Glycine; D-Glyceraldehyde; Glycerol; (R)-Glycerate; Glycerol 3-phosphate; GMP; Guanosine; Reduced glutathione; Guanine; H+; H2; Hydrogen sulfide; L-Histidine; L-Homoserine; Hypoxanthine; L-Isoleucine; IMP; Indole; Myo-Inositol; Inosine; D-Lactate; L-Lactate; L-Leucine; L-Lysine; L-Malate; Maltose; D-Mannose; D-Mannose 6-phosphate; L-Methionine; D-Mannitol; Nitrous oxide; Nicotinate; NMN; Nitric oxide; Nitrite; Nitrate; Superoxide anion; Ornithine; Orotate; L-Phenylalanine; Protoheme; (R)-Pantothenate; Propionate (n-C3:0); Phosphonate; L-Proline; L-Prolinylglycine; Pyridoxal; Pyruvate; D-Ribose; D-Sorbitol; L-Serine; Shikimate; Sulfite; Succinate; Sucrose; Thiocyanate; L-Threonine; Thymidine; trimethylamine; Trimethylamine N-oxide; Trehalose; L-Tryptophan; Thiosulfate; L-Tyrosine; UDP-N-acetyl-D-glucosamine; UDPglucose; UDPgalactose; UDP-D-glucuronate; UMP; Uracil; Urea; Uridine; L-Valine; Xanthine; Xanthosine 5'-phosphate; Xanthosine; D-Xylose.

Boundary reactions, extracellular space, both ways: Calcium; CO2; Co2+; Cu2+; D-Glucose; H2O; potassium; magnesium; Mn2+; Sodium; Ammonium; nickel; O2; Phosphate; Sulfate; Biotin; Chloride.

Boundary reactions, extracellular space, enters the system: Fe2+; Fe3+.

Boundary reactions, cytosol, leaves the system: Biomass: total.